One subsystem of SRR9274579.asm1 (Gibbons-Lab/2021_microbiome_course_data), a genome-scale metabolic model of an organism or community that the file does not name: 6 reactions and 4 genes.
The model file names no subsystems; reactions are grouped by the subsystem or pathway that their identifiers have in BiGG, VMH, KEGG or MetaCyc, so a group may be only a fragment of its pathway.

- L-Glutamate + N-Acetyl-L-2-amino-6-oxopimelate <-> 2-Oxoglutarate + N6-Acetyl-LL-2,6-diaminoheptanedioate in the cytosol. E N-acetyl-L,L-diaminopimelate aminotransferase (EC 2.6.1.-), encoded by k141_1047_2. Rhea 25315, 25316; KEGG R04467; MetaNetX MNXR95434.
- Acetyl-CoA + 2-Oxoglutarate + H2O + 2 H+ <-> Coenzyme A + 2 Hydroxybutane 1 2 4 tricarboxylate C7H7O7 in the cytosol. AACT, no gene assigned.
- 2 Hydroxybutane 1 2 4 tricarboxylate C7H7O7 <-> Homoisocitrate C7H7O7 in the cytosol. HCITI, no gene assigned.
- Homoisocitrate C7H7O7 + Nicotinamide adenine dinucleotide <-> 2 Oxoadipate + CO2 + 3 H+ + Nicotinamide adenine dinucleotide - reduced in the cytosol. HICITD, no gene assigned.
- H2O + N6-Acetyl-LL-2,6-diaminoheptanedioate <-> LL-2,6-Diaminoheptanedioate + Acetate in the cytosol. N-acetyl-L,L-diaminopimelate deacetylase (EC 3.5.1.47), encoded by k141_5_50 or k141_848_2. Rhea 20405, 20406; KEGG R02733; MetaNetX MNXR97140.
- 2,3-Dihydrodipicolinate + H+ + Nicotinamide adenine dinucleotide - reduced -> Nicotinamide adenine dinucleotide + 2,3,4,5-Tetrahydrodipicolinate in the cytosol. Dihydrodipicolinate reductase (NADH) reversible (EC 1.3.1.26), encoded by k141_237_2. MetaNetX MNXR134417.

Genes: k141_1047_2, k141_5_50, k141_848_2, k141_237_2

Subsystem: Lysine biosynthesis